Pathway: Toluene degradation - Bordetella parapertussis Bpp5
KEGG pathway bpar00623
Organism: Bordetella parapertussis Bpp5 (Prokaryotes > Bacteria > Betaproteobacteria > Bordetella)
Genes are placed on KEGG's reference pathway by orthology. The organism may not use every step.
Only part of this genome's gene assignments is listed here.
Class: Metabolism > Xenobiotics biodegradation and metabolism

## Reactions
2-Chloro-5-methylmaleylacetate => 5-Methylmaleylacetate. 2-Chloro-5-methylmaleylacetate + NADH + H+ <=> 5-Methylmaleylacetate + NAD+ + Hydrochloric acid (R09223, EC 1.3.1.32). Catalysed by maleylacetate reductase: BN117_2567.
5-Methylmaleylacetate => 2-Methyl-3-oxoadipate. 5-Methylmaleylacetate + NADH + H+ <=> 2-Methyl-3-oxoadipate + NAD+ (R09224, EC 1.3.1.32). Catalysed by maleylacetate reductase: BN117_2567.
